One subsystem of EMBL GEMs Corynebacterium provencense SN15, a genome-scale metabolic model of Corynebacterium provencense SN15: 17 reactions and 24 genes.
The model file names no subsystems; reactions are grouped by the subsystem or pathway that their identifiers have in BiGG, VMH, KEGG or MetaCyc, so a group may be only a fragment of its pathway.

1. Alcohol dehydrogenase (ethanol, NADP), EC 1.1.1.1, 1.1.1.184, 1.1.1.2
   Ethanol + NADP+ <=> Acetaldehyde + H+ + NADPH  (cytosol)
   Genes: WP_066589077.1

2. Enolase, EC 4.2.1.11
   D-Glycerate 2-phosphate <=> H2O + Phosphoenolpyruvate  (cytosol)
   Genes: WP_066583407.1

3. Pyruvate kinase, EC 2.7.1.40
   ADP + H+ + Phosphoenolpyruvate => ATP + Pyruvate  (cytosol)
   Genes: WP_066589952.1

4. L-lactate dehydrogenase, EC 1.1.1.27
   L-Lactate + NAD+ <=> H+ + NADH + Pyruvate  (cytosol)

5. Pyruvate dehydrogenase, EC 2.3.1.12
   CoA + NAD+ + Pyruvate => Acetyl-CoA + CO2 + NADH  (cytosol)
   Genes: WP_066587993.1 and WP_066589062.1 and WP_066589149.1

6. Phosphoenolpyruvate synthase, EC 2.7.9.2
   ATP + H2O + Pyruvate => AMP + 2 H+ + Phosphoenolpyruvate + Phosphate  (cytosol)
   Genes: WP_066586963.1

7. Fructose-bisphosphate aldolase, EC 4.1.2.13
   D-Fructose 1,6-bisphosphate <=> Dihydroxyacetone phosphate + Glyceraldehyde 3-phosphate  (cytosol)
   Genes: WP_066586673.1

8. Triose-phosphate isomerase, EC 5.3.1.1
   Dihydroxyacetone phosphate <=> Glyceraldehyde 3-phosphate  (cytosol)
   Genes: WP_066587790.1

9. Glyceraldehyde-3-phosphate dehydrogenase, EC 1.2.1.59
   Glyceraldehyde 3-phosphate + NAD+ + Phosphate <=> 3-Phospho-D-glyceroyl phosphate + H+ + NADH  (cytosol)
   Genes: WP_066583167.1 or WP_066589741.1

10. Phosphoglycerate kinase, EC 2.7.2.3
   3-Phospho-D-glycerate + ATP <=> 3-Phospho-D-glyceroyl phosphate + ADP  (cytosol)
   Genes: WP_066587793.1

11. Fructose-bisphosphatase, EC 3.1.3.11
   D-Fructose 1,6-bisphosphate + H2O => D-Fructose 6-phosphate + Phosphate  (cytosol)
   Genes: WP_066583276.1

12. Glucose-6-phosphate isomerase, EC 5.3.1.9
   D-Glucose 6-phosphate <=> D-Fructose 6-phosphate  (cytosol)
   Genes: WP_066590163.1

13. Glycine-cleavage complex, EC 1.8.1.4
   NAD+ + Dihydrolipolprotein => H+ + NADH + Lipoylprotein  (cytosol)

14. PEPCK re, EC 4.1.1.32
   GTP + Oxaloacetate => CO2 + GDP + Phosphoenolpyruvate  (cytosol)
   Genes: WP_066586458.1 or WP_066589368.1

15. Phosphoglycerate mutase, EC 5.4.2.12
   D-Glycerate 2-phosphate <=> 3-Phospho-D-glycerate  (cytosol)
   Genes: WP_066583035.1 or WP_066583384.1 or WP_066584479.1 or WP_066584532.1 or WP_066584936.1 or WP_066589136.1

16. Glucose-6-phosphate phosphatase, EC 3.1.3.9
   D-Glucose 6-phosphate + H2O => D-Glucose + Phosphate  (cytosol)
   Genes: WP_078057321.1

17. Hexokinase (D-glucose:ATP), EC 2.7.1.2
   ATP + D-Glucose => ADP + D-Glucose 6-phosphate + H+  (cytosol)
   Genes: WP_078057524.1

Subsystem: Glycolysis / Gluconeogenesis